One subsystem of output (mishakula-group/BioEMMA_article), a genome-scale metabolic model of an organism or community that the file does not name: 3 reactions and 2 genes.

1. Isopentenyl-diphosphate delta3-delta2-isomerase, EC 5.3.3.2
   Isopentenyldiphosphate ⇌ DMAPP  (cytosol)
   Genes: BJKHBEAE_02351

2. Dimethylallyl-diphosphate:isopentenyl-diphosphate, EC 2.5.1.1
   Isopentenyldiphosphate + DMAPP ⇌ PPi + H+ + Geranyldiphosphate  (cytosol)
   Genes: BJKHBEAE_02487

3. Isopentenyl phosphate isomerase, EC 5.3.3.2
   Isopentenyl phosphate ⇌ DMAP  (cytosol)
   Genes: BJKHBEAE_02351

Genes: BJKHBEAE_02351, BJKHBEAE_02487

Subsystem: mono-trans, poly-cis decaprenyl phosphate biosynthesis